One subsystem of Generated by homology with MetaCyc database (JunGeng/Microbiota-D3), a genome-scale metabolic model of [Ruminococcus] lactaris ATCC 29176: 4 reactions and 4 genes.

reaction | equation | compartment | EC | gene rule | PMID
UDP-N-acetylmuramoyl-L-alanyl-D-glutamyl-meso-2,6-diaminopimelyl-D-alanyl-D-alanine:di-trans,poly-cis-undecaprenyl phosphate phospho-N-acetylmuramoyl-pentapeptide-transferase | UDP-N-acetyl-alpha-D-muramoyl-L-alanyl-gamma-D-glutamyl-L-lysyl-D-alanyl-D-alanine + di-trans,octa-cis-undecaprenyl phosphate ⇌ undecaprenyl-diphospho-N-acetylmuramoyl-L-alanyl-gamma-D-glutamyl-L-lysyl- D-alanyl-D-alanine + UMP | system | 2.7.8.13 | mraY | -
UDP-N-acetylglucosamine--N-acetylmuramyl-(pentapeptide) pyrophosphoryl-undecaprenol N-acetylglucosamine transferase | undecaprenyl-diphospho-N-acetylmuramoyl-L-alanyl-gamma-D-glutamyl-L-lysyl- D-alanyl-D-alanine + UDP-N-acetyl-alpha-D-glucosamine → ditrans,octacis-undecaprenyldiphospho-N-acetyl-(N-acetyl-beta-D-glucosaminyl)muramoyl-L-alanyl-gamma-D-glutamyl-L-lysyl-D-alanyl-D-alanine + H+ + UDP | system | 2.4.1.227 | NQ541_RS00115 | -
peptidoglycan glycosyltransferase | 2 ditrans,octacis-undecaprenyldiphospho-N-acetyl-(N-acetylglucosaminyl)muramoyl-L-alanyl-gamma-D-isoglutaminyl-L-lysyl-(glycyl)5-D-alanyl-D-alanine → a peptidoglycan dimer (S. aureus) + H+ + di-trans,octa-cis-undecaprenyl diphosphate | system | 2.4.1.129 | NQ541_RS08200 | -
peptidoglycan DD transpeptidase | 2 a peptidoglycan dimer (S. aureus) → a peptidoglycan with D,D cross-link (S. aureus) + D-alanine | system | 3.4.16.4 | NQ541_RS05675 | -

Subsystem: peptidoglycan biosynthesis II (staphylococci)